A KEGG organism pathway
Organism: Streptococcus pyogenes M1 GAS (serotype M1) (Prokaryotes > Bacteria > Bacilli > Streptococcus)
Genes are placed on KEGG's reference pathway by orthology. The organism may not use every step.

Reactions:
* D-Glucose 1-phosphate => dTDP-glucose. dTTP + D-Glucose 1-phosphate <=> Diphosphate + dTDP-glucose (R02328, EC 2.7.7.24). Catalysed by glucose-1-phosphate thymidylyltransferase: cpsFO (SPy_0933).
* dTDP-glucose => dTDP-4-oxo-6-deoxy-D-glucose. dTDP-glucose <=> dTDP-4-oxo-6-deoxy-D-glucose + H2O (R06513, EC 4.2.1.46). Catalysed by dTDP-glucose 4,6-dehydratase: cpsFQ (SPy_0936).

The pathway described above: Acarbose and validamycin biosynthesis - Streptococcus pyogenes M1 GAS (serotype M1)
KEGG pathway spy00525
Class: Metabolism > Biosynthesis of other secondary metabolites
